One subsystem of AGORA2 Cutibacterium acnes 266, a genome-scale metabolic model of Cutibacterium acnes 266, version 2.01: 11 reactions and 18 genes.

1. 2-Hydroxybutyrate:NAD+ Oxidoreductase, EC 1.1.1.27
   2-Hydroxybutyrate + NAD+ ⇌ 2-Oxobutanoate + H+ + NADH  (cytosol)
   Genes: PAZ_RS09685 or PAZ_RS00065 or WP_002515491.1 or PAZ_RS04425

2. Acetoacetyl Coenzyme A:Acetate Coa-Transferase, EC 6.2.1.16
   Acetoacetate + ATP + CoA → Acetoacetyl-CoA + AMP + Diphosphate  (cytosol)
   Genes: (PAZ_RS11090 or PAZ_RS08550 or PAZ_RS08050) and unknown gene

3. ATP:branched-chain-fatty-acid 1-phosphotransferase
   ATP + H+ + Isobutyrate, 2-Methylpropanoate ⇌ 2-Methylpropanoyl phosphate + ADP  (cytosol)
   Genes: WP_002514581.1

4. Methylmalonyl-CoA mutase, EC 5.4.99.2
   Succinyl-CoA ⇌ (R)-methylmalonyl-CoA(5-)  (cytosol)
   Genes: PAZ_RS03055 or WP_002515157.1

5. methylmalonyl-CoA epimerase, EC 5.1.99.1
   (R)-methylmalonyl-CoA(5-) ⇌ (S)-methylmalonyl-CoA(5-)  (cytosol)
   Genes: WP_002513611.1

6. S 2 Methyl 3 oxopropanoyl CoA pyruvate carboxyltransferase
   (S)-methylmalonyl-CoA(5-) + Pyruvate ⇌ Oxaloacetate + Propanoyl-CoA  (cytosol)
   Genes: PAZ_RS04955 or WP_002515648.1

7. Malonyl CoA pyruvate carboxytransferase
   Malonyl-CoA + Pyruvate ⇌ Acetyl-CoA + Oxaloacetate  (cytosol)
   Genes: PAZ_RS04955 or WP_002515648.1

8. Phosphate acetyltransferase, EC 2.3.1.8
   phosphate + Propanoyl-CoA → CoA + Propanoyl phosphate  (cytosol)

9. Propionate kinase, EC 2.7.2.1
   ADP + Propanoyl phosphate ⇌ ATP + Propionate  (cytosol)

10. Acetate Coenzyme A Ligase (ADP-Forming), EC 6.2.1.13
   ATP + CoA + Propionate → ADP + phosphate + Propanoyl-CoA  (cytosol)
   Genes: (PAZ_RS04535 or PAZ_RS04540 or PAZ_RS12145) and unknown gene

11. 3-Oxopropanoate:NADP+ oxidoreductase (decarboxylating, CoA-acetylating)
   CoA + 3-oxopropanoate + NADP+ ⇌ H+ + Malonyl-CoA + NADPH  (cytosol)
   Genes: PAZ_RS01640 or WP_011183651.1

Subsystem: Propanoate metabolism